One subsystem of YT_bin_29_pep (JianfengLiu1/Biohydrogen_GEMs_iMeta), a genome-scale metabolic model of an organism or community that the file does not name: 4 reactions and 3 genes.
The model file names no subsystems; reactions are grouped by the subsystem or pathway that their identifiers have in BiGG, VMH, KEGG or MetaCyc, so a group may be only a fragment of its pathway.

reaction | equation | compartment | EC | gene rule | PMID
Acetyl-CoA synthetase | Acetate + ATP + CoA → Acetyl-CoA + AMP + Diphosphate | cytosol | 6.2.1.1 | YT_bin_29_GM001280 | -
Aldose reductase (acetol) | Acetol cytosol + H+ + NADPH → (S)-Propane-1,2-diol + NADP+ | cytosol | - | - | -
Sodium transport out via ABC system | ATP [cytosol] + H2O [cytosol] + Sodium [cytosol] → ADP [cytosol] + H+ [cytosol] + Sodium [extracellular space] + Phosphate [cytosol] | several | 3.6.3.15, 3.6.3.7 | YT_bin_29_GM000217 | -
Oxaloacetate decarboxylase | H+ + Oxaloacetate → CO2 + Pyruvate | cytosol | 1.1.1.38, 1.1.1.40, 4.1.1.3 | YT_bin_29_GM001542 | -

Subsystem: Pyruvate metabolism